SRR9220704.asm1 (Gibbons-Lab/2021_microbiome_course_data): Transport, Inner Membrane (part 3 of 3)
Organism: an organism or community that the file does not name
404 reactions and 331 genes.
The model file names no subsystems; reactions are grouped by the subsystem or pathway that their identifiers have in BiGG, VMH, KEGG or MetaCyc, so a group may be only a fragment of its pathway.

270. Phosphatidylglycerophosphate transport via ABC system (n-C16:0, periplasm) (PGP160abcpp)
   ATP [cytosol] + H2O [cytosol] + Phosphatidylglycerophosphate (dihexadecanoyl, n-C16:0) [cytosol] -> ADP [cytosol] + H+ [cytosol] + Phosphatidylglycerophosphate (dihexadecanoyl, n-C16:0) [periplasm] + Phosphate [cytosol]
   Genes: k141_17_6
   MetaNetX MNXR102553

271. Phosphatidylglycerophosphate transport via ABC system (n-C16:1, periplasm) (PGP161abcpp)
   ATP [cytosol] + H2O [cytosol] + Phosphatidylglycerophosphate (dihexadec-9-enoyl, n-C16:1) [cytosol] -> ADP [cytosol] + H+ [cytosol] + Phosphatidylglycerophosphate (dihexadec-9-enoyl, n-C16:1) [periplasm] + Phosphate [cytosol]
   Genes: k141_17_6
   MetaNetX MNXR102554

272. Phosphatidylglycerophosphate transport via ABC system (n-C18:0, periplasm) (PGP180abcpp)
   ATP [cytosol] + H2O [cytosol] + Phosphatidylglycerophosphate (dioctadecanoyl, n-C18:0) [cytosol] -> ADP [cytosol] + H+ [cytosol] + Phosphatidylglycerophosphate (dioctadecanoyl, n-C18:0) [periplasm] + Phosphate [cytosol]
   Genes: k141_17_6
   MetaNetX MNXR102555

273. Phosphatidylglycerophosphate transport via ABC system (n-C18:1, periplasm) (PGP181abcpp)
   ATP [cytosol] + H2O [cytosol] + Phosphatidylglycerophosphate (dioctadec-11-enoyl, n-C18:1) [cytosol] -> ADP [cytosol] + H+ [cytosol] + Phosphatidylglycerophosphate (dioctadec-11-enoyl, n-C18:1) [periplasm] + Phosphate [cytosol]
   Genes: k141_17_6
   MetaNetX MNXR102558

274. Phosphate transport in via three Na+ symporter (periplasm) (PIt7ipp)
   3 Sodium [periplasm] + Phosphate [periplasm] -> 3 Sodium [cytosol] + Phosphate [cytosol]
   Genes: k141_63_9
   MetaNetX MNXR102874

275. Pantothenate sodium symporter (periplasm) (PNTOt4pp)
   Sodium [periplasm] + (R)-Pantothenate [periplasm] -> Sodium [cytosol] + (R)-Pantothenate [cytosol]
   Genes: k141_153_9
   Rhea 29927, 29928; MetaNetX MNXR103054

276. Propanal transport via channel (periplasm) (PPALtpp)
   Propanal [cytosol] <-> Propanal [periplasm]
   MetaNetX MNXR103071

277. H+/Propionate symporter (periplasm) (PPAt2pp)
   H+ [periplasm] + Propionate (n-C3:0) [periplasm] -> H+ [cytosol] + Propionate (n-C3:0) [cytosol]
   Genes: k141_46_137
   MetaNetX MNXR103092

278. Na+/Propionate symporter (periplasm) (PPAt4pp)
   Sodium [periplasm] + Propionate (n-C3:0) [periplasm] -> Sodium [cytosol] + Propionate (n-C3:0) [cytosol]
   Genes: k141_202_118 or k141_46_137
   MetaNetX MNXR103093

279. 3-phenylpropionate transport via proton symport, reversible (periplasm) (PPPNt2rpp)
   H+ [periplasm] + Phenylpropanoate [periplasm] -> H+ [cytosol] + Phenylpropanoate [cytosol]
   Genes: k141_281_15
   MetaNetX MNXR103135

280. L-Prolinylglycine (Pro-Gly) transport via ABC system (periplasm) (PROGLYabcpp)
   ATP [cytosol] + H2O [cytosol] + L-Prolinylglycine [periplasm] -> ADP [cytosol] + H+ [cytosol] + Phosphate [cytosol] + L-Prolinylglycine [cytosol]
   Genes: k141_12_10 and k141_12_12 and k141_12_7 and k141_12_8 and k141_12_9
   MetaNetX MNXR103190

281. L-proline transport via ABC system (periplasm) (PROabcpp)
   ATP [cytosol] + H2O [cytosol] + L-Proline [periplasm] -> ADP [cytosol] + H+ [cytosol] + Phosphate [cytosol] + L-Proline [cytosol]
   Genes: k141_86_22 or (k141_56_13 and k141_56_14) or (k141_180_113 and k141_180_114 and k141_180_115) or (k141_86_22 and k141_86_23 and k141_86_24) or (k141_254_1 and k141_254_2 and k141_254_3 and k141_254_4)
   Rhea 29815, 29816; MetaNetX MNXR103210

282. L-proline reversible transport via proton symport (periplasm) (PROt2rpp)
   H+ [periplasm] + L-Proline [periplasm] -> H+ [cytosol] + L-Proline [cytosol]
   Genes: k141_271_14 or k141_46_90
   Rhea 28963, 28964; MetaNetX MNXR103211

283. Na+/Proline-L symporter (periplasm) (PROt4pp)
   Sodium [periplasm] + L-Proline [periplasm] -> Sodium [cytosol] + L-Proline [cytosol]
   Genes: k141_202_118
   Rhea 28967, 28968; MetaNetX MNXR103197

284. Pseudouridine transport via permease (PSURItpp)
   Pseudouridine [periplasm] -> Pseudouridine [cytosol]
   Genes: k141_139_26

285. Putrescine transport via ABC system (periplasm) (PTRCabcpp), EC 3.6.3.31
   ATP [cytosol] + H2O [cytosol] + Putrescine [periplasm] -> ADP [cytosol] + H+ [cytosol] + Phosphate [cytosol] + Putrescine [cytosol]
   Genes: k141_3_30 or (k141_202_18 and k141_203_21) or (k141_3_29 and k141_3_30) or (k141_3_29 and k141_3_30 and k141_3_32) or (k141_202_18 and k141_202_19 and k141_202_20 and k141_202_21) or (k141_203_20 and k141_203_21 and k141_203_22 and k141_203_23) or (k141_3_29 and k141_3_30 and k141_3_31 and k141_3_32)
   Rhea 29995, 29996; MetaNetX MNXR103338

286. Putrescine/ornithine antiporter (periplasm) (PTRCORNt7pp)
   Ornithine [cytosol] + Putrescine [periplasm] <-> Ornithine [periplasm] + Putrescine [cytosol]
   Genes: k141_228_43
   Rhea 28827, 28828; MetaNetX MNXR103336

287. Arginine/ornithine antiporter (periplasm) (ARGORNt7pp)
   L-Arginine [periplasm] + Ornithine [cytosol] <-> L-Arginine [cytosol] + Ornithine [periplasm]
   Genes: k141_133_7
   Rhea 34991, 34992; MetaNetX MNXR95946

288. Arginine/agmatine antiport (periplasm) (ARGAGMt7pp)
   Agmatine [cytosol] + L-Arginine [periplasm] <-> Agmatine [periplasm] + L-Arginine [cytosol]
   Genes: k141_46_85
   Rhea 29651, 29652; MetaNetX MNXR95938

289. L-arginine transport out via proton antiport (cytoplasm to periplasm) (ARGt3pp)
   L-Arginine [cytosol] + H+ [periplasm] -> L-Arginine [periplasm] + H+ [cytosol]
   Genes: k141_115_1
   MetaNetX MNXR95954

290. L-arginine transport via ABC system (periplasm) (ARGabcpp), EC 3.6.3.21
   L-Arginine [periplasm] + ATP [cytosol] + H2O [cytosol] -> ADP [cytosol] + L-Arginine [cytosol] + H+ [cytosol] + Phosphate [cytosol]
   Genes: (k141_173_94 and k141_254_1) or (k141_117_121 and k141_117_122 and k141_117_123) or (k141_117_121 and k141_117_122 and k141_117_123 and k141_117_125) or (k141_203_13 and k141_203_14 and k141_203_15 and k141_203_16) or (k141_254_1 and k141_254_2 and k141_254_3 and k141_254_4) or (k141_203_13 and k141_203_14 and k141_203_15 and k141_203_16 and k141_203_17)
   Rhea 29879, 29880; MetaNetX MNXR95952

291. L lysine transport in via proton symport  periplasm (ARGt2pp)
   L-Arginine [periplasm] + H+ [periplasm] -> L-Arginine [cytosol] + H+ [cytosol]
   Genes: k141_225_24

292. Ornithine transport via ABC system (periplasm) (ORNabcpp), EC 3.6.3.21
   ATP [cytosol] + H2O [cytosol] + Ornithine [periplasm] -> ADP [cytosol] + H+ [cytosol] + Ornithine [cytosol] + Phosphate [cytosol]
   Genes: (k141_117_121 and k141_117_122 and k141_117_123) or (k141_117_121 and k141_117_122 and k141_117_123 and k141_117_125) or (k141_117_121 and k141_117_122 and k141_203_15 and k141_203_17)
   Rhea 29883, 29884; MetaNetX MNXR102222

293. Putrescine transport in via proton symport (PTRCt2pp)
   H+ [periplasm] + Putrescine [periplasm] -> H+ [cytosol] + Putrescine [cytosol]
   Genes: k141_168_77 or k141_208_47 or k141_228_43
   Rhea 28891, 28892; MetaNetX MNXR103340

294. Pyridoxamine import (PYDAMtpp)
   Pyridoxamine [periplasm] -> Pyridoxamine [cytosol]
   Rhea 28466, 28467; MetaNetX MNXR103358

295. Pyridoxine import (PYDXNtpp)
   Pyridoxine [periplasm] -> Pyridoxine [cytosol]
   Rhea 28470, 28471; MetaNetX MNXR103364

296. Pyridoxal import (PYDXtpp)
   Pyridoxal [periplasm] -> Pyridoxal [cytosol]
   Rhea 28462, 28463; MetaNetX MNXR103370

297. Pyruvate reversible transport via proton symport (periplasm) (PYRt2rpp)
   H+ [periplasm] + Pyruvate [periplasm] -> H+ [cytosol] + Pyruvate [cytosol]
   Genes: k141_46_137
   MetaNetX MNXR103385

298. Pyruvate transport via sodium symport (PYRt4pp)
   Sodium [periplasm] + Pyruvate [periplasm] -> Sodium [cytosol] + Pyruvate [cytosol]
   Genes: k141_46_137
   MetaNetX MNXR103387

299. P methyltoluene passive diffusion (P_XYLtpp)
   P-methyltoluene [periplasm] -> P-methyltoluene [cytosol]
   MetaNetX MNXR103388

300. Quinateproton symport transport (QUINtpp)
   H+ [periplasm] + Quinate [periplasm] -> H+ [cytosol] + Quinate [cytosol]
   Genes: k141_236_21
   MetaNetX MNXR103399

301. D-ribose transport via ABC system (periplasm) (RIBabcpp), EC 3.6.3.17
   ATP [cytosol] + H2O [cytosol] + D-Ribose [periplasm] -> ADP [cytosol] + H+ [cytosol] + Phosphate [cytosol] + D-Ribose [cytosol]
   Genes: k141_225_16 or (k141_247_21 and k141_247_22 and k141_247_24) or (k141_247_22 and k141_247_23 and k141_247_24) or (k141_281_26 and k141_71_4 and k141_71_5) or (k141_46_112 and k141_46_113 and k141_46_114) or (k141_71_2 and k141_71_3 and k141_71_4) or (k141_247_21 and k141_247_22 and k141_247_23 and k141_247_24) or (k141_71_2 and k141_71_3 and k141_71_4 and k141_71_5)
   Rhea 29903, 29904; MetaNetX MNXR104034

302. L-rhamnose transport via proton symport (periplasm) (RMNtpp)
   H+ [periplasm] + L-Rhamnose [periplasm] -> H+ [cytosol] + L-Rhamnose [cytosol]
   Genes: k141_7_8
   Rhea 29947, 29948; MetaNetX MNXR104041

303. Salmochelin S4 transport via ABC system periplasm (SALCHS4abcpp)
   ATP [cytosol] + H2O [cytosol] + Salmochelin-S4 [cytosol] -> ADP [cytosol] + H+ [cytosol] + Phosphate [cytosol] + Salmochelin-S4 [periplasm]
   Genes: k141_17_6 or k141_211_13
   MetaNetX MNXR104260

304. Shikimate transport in via proton symport (periplasm) (SKMt2pp)
   H+ [periplasm] + Shikimate [periplasm] -> H+ [cytosol] + Shikimate [cytosol]
   Genes: k141_15_24 or k141_21_2 or k141_236_21
   Rhea 28971, 28972; MetaNetX MNXR104393

305. Sulfite transport via ABC system (periplasm) (SO3abcpp)
   ATP [cytosol] + H2O [cytosol] + Sulfite [periplasm] -> ADP [cytosol] + H+ [cytosol] + Phosphate [cytosol] + Sulfite [cytosol]
   Genes: k141_270_19 and k141_270_20 and k141_270_21 and k141_7_19
   MetaNetX MNXR104458

306. Sulfate transport via sodium symport (SO4t4pp_1)
   Sodium [periplasm] + Sulfate [periplasm] -> Sodium [cytosol] + Sulfate [cytosol]
   Genes: k141_117_105

307. Sulfoacetate transport via ABC system (periplasm) (SULFACabcpp)
   ATP [cytosol] + H2O [cytosol] + Sulfoacetate [periplasm] -> ADP [cytosol] + H+ [cytosol] + Phosphate [cytosol] + Sulfoacetate [cytosol]
   Genes: k141_17_28 or k141_266_21 or (k141_17_25 and k141_17_28) or (k141_17_26 and k141_266_21) or (k141_17_25 and k141_17_26 and k141_17_28) or (k141_266_20 and k141_266_21 and k141_266_22)
   MetaNetX MNXR104645

308. D-tartrate transport via proton symport (3 H) (periplasm) (TARTt2_3pp)
   3 H+ [periplasm] + D-tartrate [periplasm] -> 3 H+ [cytosol] + D-tartrate [cytosol]
   Genes: k141_46_78
   MetaNetX MNXR104725

309. Taurine transport via ABC system (periplasm) (TAURabcpp), EC 3.6.3.36
   ATP [cytosol] + H2O [cytosol] + Taurine [periplasm] -> ADP [cytosol] + H+ [cytosol] + Phosphate [cytosol] + Taurine [cytosol]
   Genes: k141_266_21 or (k141_17_26 and k141_266_21) or (k141_17_25 and k141_17_26 and k141_17_28) or (k141_266_20 and k141_266_21 and k141_266_22)
   Rhea 14613, 14614; MetaNetX MNXR104732

310. Thiocyanate transport via diffusion  periplasm to periplasm (TCYNTtpp)
   Thiocyanate [periplasm] <-> Thiocyanate [cytosol]
   Genes: none (spontaneous)

311. Thymidine transport in via proton symport (periplasm) (THMDt2pp)
   H+ [periplasm] + Thymidine [periplasm] -> H+ [cytosol] + Thymidine [cytosol]
   Genes: k141_136_18 or k141_21_6
   Rhea 29955, 29956; MetaNetX MNXR104818

312. Thiamine transport via ABC system (periplasm) (THMabcpp)
   ATP [cytosol] + H2O [cytosol] + Thiamin [periplasm] -> ADP [cytosol] + H+ [cytosol] + Phosphate [cytosol] + Thiamin [cytosol]
   Genes: k141_22_43 and k141_22_44 and k141_22_45
   MetaNetX MNXR138862

313. Thymine transport out via proton antiport  periplasm (THYMt4pp)
   H+ [periplasm] + Thymine [periplasm] -> H+ [cytosol] + Thymine [cytosol]
   Genes: k141_275_4

314. Trinitrotoluene transport via diffusion  periplasm to cytosol  irreversible (TNTtpp)
   2 4 6 Trinitrotoluene [periplasm] -> 2 4 6 Trinitrotoluene [cytosol]

315. Tetracycline transport (TTRCYCt2pp)
   H+ [periplasm] + Tetracycline [periplasm] -> H+ [cytosol] + Tetracycline [cytosol]

316. Uric acid transporter (URATEtpp)
   H+ [periplasm] + Urate [periplasm] -> H+ [cytosol] + Urate [cytosol]
   Genes: k141_115_38

317. Uracil transport in via proton symport (periplasm) (URAt2pp)
   H+ [periplasm] + Uracil [periplasm] -> H+ [cytosol] + Uracil [cytosol]
   Genes: k141_141_40 or k141_202_128 or k141_260_11
   Rhea 29239, 29240; MetaNetX MNXR105148

318. Urea transport via facilitate diffusion (periplasm) (UREAtpp)
   Urea [periplasm] <-> Urea [cytosol]
   Genes: k141_7_29
   Rhea 32799, 32800; MetaNetX MNXR105156

319. Uridine transport in via proton symport (periplasm) (URIt2pp)
   H+ [periplasm] + Uridine [periplasm] -> H+ [cytosol] + Uridine [cytosol]
   Genes: k141_136_18 or k141_21_6
   Rhea 29951, 29952; MetaNetX MNXR105166

320. Xanthine transport in via proton symport (periplasm) (XANt2pp)
   H+ [periplasm] + Xanthine [periplasm] -> H+ [cytosol] + Xanthine [cytosol]
   Genes: k141_115_38 or k141_141_40 or k141_260_11
   Rhea 29663, 29664; MetaNetX MNXR105227

321. Xanthosine transport via proton symport (periplasm) (XTSNt2rpp)
   H+ [periplasm] + Xanthosine [periplasm] -> H+ [cytosol] + Xanthosine [cytosol]
   Genes: k141_270_3
   Rhea 28939, 28940; MetaNetX MNXR105246

322. L-xylulose transport in via proton symport (periplasm) (XYLUt2pp)
   H+ [periplasm] + L-Xylulose [periplasm] -> H+ [cytosol] + L-Xylulose [cytosol]
   Genes: k141_258_26 and k141_258_27 and k141_258_28
   MetaNetX MNXR138930

323. D-xylose transport via ABC system (periplasm) (XYLabcpp)
   ATP [cytosol] + H2O [cytosol] + D-Xylose [periplasm] -> ADP [cytosol] + H+ [cytosol] + Phosphate [cytosol] + D-Xylose [cytosol]
   Genes: k141_12_36 and k141_258_37 and k141_71_3
   Rhea 29899, 29900; MetaNetX MNXR105268

324. D-xylose transport in via proton symport (periplasm) (XYLt2pp)
   H+ [periplasm] + D-Xylose [periplasm] -> H+ [cytosol] + D-Xylose [cytosol]
   Genes: k141_138_2 or k141_21_30 or k141_269_32
   Rhea 28959, 28960; MetaNetX MNXR105271

325. 4-hydroxybenzoate transport out via antiporter (4HBZt3pp)
   4-Hydroxybenzoate [cytosol] + H+ [periplasm] -> 4-Hydroxybenzoate [periplasm] + H+ [cytosol]
   Genes: k141_153_33 and k141_153_34

326. UHBZ1t LPAREN pp RPAREN (UHBZ1t_pp)
   4-Hydroxybenzoate [periplasm] + H+ [periplasm] -> 4-Hydroxybenzoate [cytosol] + H+ [cytosol]
   Genes: k141_225_6
   MetaNetX MNXR105109

327. Autoinducer-2 ABC transporter (AI2abcpp)
   ATP [cytosol] + H2O [cytosol] + (2R,4S)-2-methyl-2,3,3,4-tetrahydroxytetrahydrofuran [periplasm] -> ADP [cytosol] + H+ [cytosol] + (2R,4S)-2-methyl-2,3,3,4-tetrahydroxytetrahydrofuran [cytosol] + Phosphate [cytosol]
   Genes: k141_98_4 and k141_98_5 and k141_98_6 and k141_98_7

328. Quorum signal AI-2 exporter (AI2tpp)
   (2R,4S)-2-methyl-2,3,3,4-tetrahydroxytetrahydrofuran [cytosol] -> (2R,4S)-2-methyl-2,3,3,4-tetrahydroxytetrahydrofuran [periplasm]
   Genes: k141_133_11

329. L-alanine transport via ABC system (periplasm) (ALAabcpp)
   L-Alanine [periplasm] + ATP [cytosol] + H2O [cytosol] -> ADP [cytosol] + L-Alanine [cytosol] + H+ [cytosol] + Phosphate [cytosol]
   Genes: (k141_180_113 and k141_180_114 and k141_180_115) or (k141_180_113 and k141_180_114 and k141_180_115 and k141_180_116 and k141_180_117) or (k141_180_113 and k141_180_114 and k141_180_115 and k141_180_116 and k141_180_119)
   MetaNetX MNXR95703

330. L-alanine export via facilited diffusion (ALAtpp)
   L-Alanine [cytosol] -> L-Alanine [periplasm]
   Genes: k141_86_13

331. L-alanine transport in via proton symport (periplasm) (ALAt2pp)
   L-Alanine [periplasm] + H+ [periplasm] -> L-Alanine [cytosol] + H+ [cytosol]
   Genes: k141_19_12 or k141_46_70 or k141_90_31
   Rhea 29443, 29444; MetaNetX MNXR95704

332. L-alanine transport in via sodium symport (periplasm) (ALAt4pp)
   L-Alanine [periplasm] + Sodium [periplasm] -> L-Alanine [cytosol] + Sodium [cytosol]
   Genes: k141_137_3
   Rhea 29283, 29284; MetaNetX MNXR95692

333. L-arabinose transport via ABC system (periplasm) (ARBabcpp), EC 3.6.3.17
   L-Arabinose [periplasm] + ATP [cytosol] + H2O [cytosol] -> ADP [cytosol] + L-Arabinose [cytosol] + H+ [cytosol] + Phosphate [cytosol]
   Genes: k141_173_78 and k141_173_79 and k141_173_80
   MetaNetX MNXR95935

334. L-arabinose transport via proton antiport (periplasm) (ARBt3ipp)
   L-Arabinose [cytosol] + H+ [periplasm] -> L-Arabinose [periplasm] + H+ [cytosol]
   Genes: k141_98_19
   MetaNetX MNXR95937

335. L-arabinose transport via proton symport (periplasm) (ARBt2rpp)
   L-Arabinose [periplasm] + H+ [periplasm] -> L-Arabinose [cytosol] + H+ [cytosol]
   Genes: k141_269_32
   MetaNetX MNXR95936

336. Lysine/Cadaverine antiporter (periplasm) (CADVtpp)
   1,5-Diaminopentane [cytosol] + H+ [periplasm] + L-Lysine [periplasm] -> 1,5-Diaminopentane [periplasm] + H+ [cytosol] + L-Lysine [cytosol]
   Genes: k141_46_68
   MetaNetX MNXR96445

337. L-lysine transport out via proton antiport (cytoplasm to periplasm) (LYSt3pp)
   H+ [periplasm] + L-Lysine [cytosol] -> H+ [cytosol] + L-Lysine [periplasm]
   Genes: k141_115_1 or k141_203_2
   MetaNetX MNXR101267

338. L-lysine transport via ABC system (periplasm) (LYSabcpp), EC 3.6.3.21
   ATP [cytosol] + H2O [cytosol] + L-Lysine [periplasm] -> ADP [cytosol] + H+ [cytosol] + L-Lysine [cytosol] + Phosphate [cytosol]
   Genes: (k141_173_94 and k141_254_1) or (k141_117_121 and k141_117_122 and k141_117_123) or (k141_117_121 and k141_117_122 and k141_117_123 and k141_117_125) or (k141_117_121 and k141_117_122 and k141_203_15 and k141_203_17) or (k141_117_123 and k141_117_125 and k141_203_16 and k141_254_1)
   Rhea 29887, 29888; MetaNetX MNXR101265

339. L-lysine transport in via proton symport (periplasm) (LYSt2pp)
   H+ [periplasm] + L-Lysine [periplasm] -> H+ [cytosol] + L-Lysine [cytosol]
   Genes: k141_225_24
   Rhea 28911, 28912; MetaNetX MNXR101266

340. Cadmium (Cd+2) transport out via proton antiport (periplasm) (CD2t4pp)
   Cadmium [cytosol] + H+ [periplasm] + Potassium [periplasm] -> Cadmium [periplasm] + H+ [cytosol] + Potassium [cytosol]
   Genes: k141_152_7 or k141_203_130 or (k141_152_7 and k141_7_16)
   MetaNetX MNXR96498

341. Ammonium transport out via K+ antiport (periplasm) (NH4t4pp)
   Potassium [cytosol] + Ammonium [periplasm] -> Potassium [periplasm] + Ammonium [cytosol]
   Genes: k141_211_10
   MetaNetX MNXR101952

342. Cobalt transport out via proton antiporter (periplasm) (COBALTt4pp)
   Co2+ [cytosol] + H+ [periplasm] + Potassium [periplasm] -> Co2+ [periplasm] + H+ [cytosol] + Potassium [cytosol]
   Genes: k141_152_7 or k141_203_130 or (k141_152_7 and k141_7_16)
   MetaNetX MNXR96822

343. Iron(II) transport out via antiport (periplasm) (FE2t4pp)
   Fe2+ [cytosol] + H+ [periplasm] + Potassium [periplasm] -> Fe2+ [periplasm] + H+ [cytosol] + Potassium [cytosol]
   Genes: k141_152_7 or (k141_152_7 and k141_7_16)
   MetaNetX MNXR99507

344. Iron (II) transport via ABC system (GTP) (periplasm) (FE2Gabcpp)
   Fe2+ [periplasm] + GTP [cytosol] + H2O [cytosol] -> Fe2+ [cytosol] + GDP [cytosol] + H+ [cytosol] + Phosphate [cytosol]
   Genes: k141_180_68
   MetaNetX MNXR99502

345. H+/K+ gastric/non-gastric P-ATPase and ABC ATPase (periplasm) (HKtpp), EC 3.6.3.10, 3.6.3.12
   ATP [cytosol] + H2O [cytosol] + Potassium [periplasm] -> ADP [cytosol] + H+ [periplasm] + Potassium [cytosol] + Phosphate [cytosol]
   Genes: k141_228_48 and k141_228_49 and k141_228_50
   Rhea 16777, 16778; MetaNetX MNXR100657

346. Nickel transport out via antiport (periplasm) (NI2t4pp)
   H+ [periplasm] + Potassium [periplasm] + Nickel [cytosol] -> H+ [cytosol] + Potassium [cytosol] + Nickel [periplasm]
   Genes: k141_152_7 or k141_203_130 or (k141_152_7 and k141_7_16)
   MetaNetX MNXR101957

347. Zinc transport out via antiport (periplasm) (ZN2t4pp)
   H+ [periplasm] + Potassium [periplasm] + Zinc [cytosol] -> H+ [cytosol] + Potassium [cytosol] + Zinc [periplasm]
   Genes: k141_152_7 or k141_203_130 or (k141_152_7 and k141_7_16)
   MetaNetX MNXR105279

348. D-carnitine transport via ABC system (periplasm) (CRNDabcpp)
   ATP [cytosol] + D-Carnitine [periplasm] + H2O [cytosol] -> ADP [cytosol] + D-Carnitine [cytosol] + H+ [cytosol] + Phosphate [cytosol]
   Genes: k141_86_22 and k141_86_23 and k141_86_24
   MetaNetX MNXR96902

349. L-carnitine/D-carnitine antiporter (periplasm) (CRNt8pp)
   D-Carnitine [cytosol] + L-Carnitine [periplasm] -> D-Carnitine [periplasm] + L-Carnitine [cytosol]
   Genes: k141_22_71
   MetaNetX MNXR96909

350. D-carnitine outward transport (H+ antiport) (CRNDt2rpp)
   D-Carnitine [periplasm] + H+ [periplasm] -> D-Carnitine [cytosol] + H+ [cytosol]
   Genes: k141_46_90
   MetaNetX MNXR96903

351. Chromate transport via ABC system (periplasm) (CRO4abcpp)
   ATP [cytosol] + Chromate [periplasm] + H2O [cytosol] -> ADP [cytosol] + Chromate [cytosol] + H+ [cytosol] + Phosphate [cytosol]
   Genes: k141_270_19 and k141_270_20 and k141_270_21 and k141_7_19
   MetaNetX MNXR96912

352. Chromate transport out via proton antiport (cytoplasm to periplasm) (CRO4t3pp)
   Chromate [cytosol] + H+ [periplasm] -> Chromate [periplasm] + H+ [cytosol]
   MetaNetX MNXR96913

353. L-cysteine export via ABC system (cytoplasm to periplasm) (CYSabc2pp), EC 3.6.3.21
   ATP [cytosol] + L-Cysteine [cytosol] + H2O [cytosol] -> ADP [cytosol] + L-Cysteine [periplasm] + H+ [cytosol] + Phosphate [cytosol]
   Genes: k141_268_11 and k141_268_12
   Rhea 29783, 29784; MetaNetX MNXR97026

354. L-cysteine uptake via ABC system (periplasm) (CYSabcpp), EC 3.6.3.21
   ATP [cytosol] + L-Cysteine [periplasm] + H2O [cytosol] -> ADP [cytosol] + L-Cysteine [cytosol] + H+ [cytosol] + Phosphate [cytosol]
   Genes: k141_173_93 and k141_173_94 and k141_173_96
   Rhea 29783, 29784; MetaNetX MNXR97025

355. L-cysteine export via facilitated transport (CYStpp)
   L-Cysteine [cytosol] -> L-Cysteine [periplasm]
   Genes: k141_281_59 or k141_98_30
   Rhea 29655, 29656; MetaNetX MNXR97029

356. D-arabinose transport via ABC system (periplasm) (DARBabcpp)
   D Arabinose [periplasm] + ATP [cytosol] + H2O [cytosol] -> ADP [cytosol] + D Arabinose [cytosol] + H+ [cytosol] + Phosphate [cytosol]
   Genes: k141_173_78 and k141_173_79 and k141_173_80
   MetaNetX MNXR95934

357. D-arabinose transport via proton antiport (periplasm) (DARBt3ipp)
   D Arabinose [cytosol] + H+ [periplasm] -> D Arabinose [periplasm] + H+ [cytosol]
   Genes: k141_98_19
   MetaNetX MNXR97149

358. D-arabinose transport via proton symport (periplasm) (DARBt2rpp)
   D Arabinose [periplasm] + H+ [periplasm] -> D Arabinose [cytosol] + H+ [cytosol]
   Genes: k141_269_32
   MetaNetX MNXR97148

359. Formate transport via proton symport (uptake only, periplasm) (FORt2pp)
   Formate [periplasm] + H+ [periplasm] -> Formate [cytosol] + H+ [cytosol]
   Genes: k141_141_35 or k141_160_13 or k141_49_5
   MetaNetX MNXR99621

360. Formate transport via diffusion (cytoplasm to periplasm) (FORtppi)
   Formate [cytosol] -> Formate [periplasm]
   Genes: k141_141_35 or k141_49_5
   Rhea 29679, 29680; MetaNetX MNXR99620

361. Oxalate:Formate antiporter (periplasm) (OXFOt4pp)
   Formate [cytosol] + Oxalate [periplasm] <-> Formate [periplasm] + Oxalate [cytosol]
   Genes: k141_12_14
   MetaNetX MNXR102242

362. Glycine transport in via proton symport (periplasm) (GLYt2pp)
   Glycine [periplasm] + H+ [periplasm] -> Glycine [cytosol] + H+ [cytosol]
   Genes: k141_102_109 or k141_19_12 or k141_90_31
   Rhea 28899, 28900; MetaNetX MNXR100368

363. Glycine transport via facillitated diffusion (GLYtpp)
   Glycine [cytosol] <-> Glycine [periplasm]
   Genes: k141_7_29

364. Glycine transport in via sodium symport (periplasm) (GLYt4pp)
   Glycine [periplasm] + Sodium [periplasm] -> Glycine [cytosol] + Sodium [cytosol]
   Genes: k141_137_3
   MetaNetX MNXR100351

365. Guanosine transport in via proton symport (periplasm) (GSNt2pp)
   Guanosine [periplasm] + H+ [periplasm] -> Guanosine [cytosol] + H+ [cytosol]
   Genes: k141_21_6
   MetaNetX MNXR100434

366. Guanosine transport out via proton antiport (periplasm) (GSNt3pp)
   Guanosine [cytosol] + H+ [periplasm] -> Guanosine [periplasm] + H+ [cytosol]
   Genes: k141_138_15

367. Glutathione export via ABC system (cytoplasm to periplasm) (GTHRDabc2pp)
   ATP [cytosol] + Reduced glutathione [cytosol] + H2O [cytosol] -> ADP [cytosol] + Reduced glutathione [periplasm] + H+ [cytosol] + Phosphate [cytosol]
   Genes: k141_211_12 or (k141_268_11 and k141_268_12)
   Rhea 29787, 29788; MetaNetX MNXR100447

368. Reduced glutathione via ABC system (periplasm) (GTHRDabcpp)
   ATP [cytosol] + Reduced glutathione [periplasm] + H2O [cytosol] -> ADP [cytosol] + Reduced glutathione [cytosol] + H+ [cytosol] + Phosphate [cytosol]
   Genes: k141_203_47 and k141_203_48 and k141_203_49 and k141_203_50
   Rhea 29787, 29788; MetaNetX MNXR100448

369. L-isoleucine transport via ABC system (periplasm) (ILEabcpp)
   ATP [cytosol] + H2O [cytosol] + L-Isoleucine [periplasm] -> ADP [cytosol] + H+ [cytosol] + L-Isoleucine [cytosol] + Phosphate [cytosol]
   Genes: (k141_180_113 and k141_180_114 and k141_180_115 and k141_180_119) or (k141_254_1 and k141_254_2 and k141_254_3 and k141_254_4) or (k141_180_113 and k141_180_114 and k141_180_115 and k141_180_116 and k141_180_117) or (k141_180_113 and k141_180_114 and k141_180_115 and k141_180_116 and k141_180_119)
   Rhea 29819, 29820; MetaNetX MNXR100821

370. L-isoleucine transport out via proton antiport (periplasm) (ILEt3pp)
   H+ [periplasm] + L-Isoleucine [cytosol] -> H+ [cytosol] + L-Isoleucine [periplasm]
   Genes: k141_46_60

371. L-isoleucine reversible transport via proton symport (periplasm) (ILEt2rpp)
   H+ [periplasm] + L-Isoleucine [periplasm] -> H+ [cytosol] + L-Isoleucine [cytosol]
   Genes: k141_271_15
   MetaNetX MNXR100822

372. Inosine transport in via proton symport (periplasm) (INSt2pp)
   H+ [periplasm] + Inosine [periplasm] -> H+ [cytosol] + Inosine [cytosol]
   Genes: k141_136_18 or k141_21_6 or k141_270_3
   Rhea 29963, 29964; MetaNetX MNXR100850

373. Inosine transport out via proton antiport (perisplasm) (INSt3pp)
   H+ [periplasm] + Inosine [cytosol] -> H+ [cytosol] + Inosine [periplasm]
   Genes: k141_138_15

374. Lactose transport via proton aniport (periplasm) (LCTSt3ipp)
   H+ [periplasm] + Lactose [cytosol] -> H+ [cytosol] + Lactose [periplasm]
   Genes: k141_139_20 or k141_98_19
   Rhea 28863, 28864; MetaNetX MNXR101026

375. Lactose transport via proton symport (periplasm) (LCTStpp)
   H+ [periplasm] + Lactose [periplasm] -> H+ [cytosol] + Lactose [cytosol]
   Genes: k141_266_2
   Rhea 28867, 28868; MetaNetX MNXR101025

376. L-leucine transport via ABC system (periplasm) (LEUabcpp)
   ATP [cytosol] + H2O [cytosol] + L-Leucine [periplasm] -> ADP [cytosol] + H+ [cytosol] + L-Leucine [cytosol] + Phosphate [cytosol]
   Genes: (k141_180_113 and k141_180_114 and k141_180_115) or (k141_180_113 and k141_180_114 and k141_180_115 and k141_180_116) or (k141_180_113 and k141_180_114 and k141_180_115 and k141_180_119) or (k141_254_1 and k141_254_2 and k141_254_3 and k141_254_4) or (k141_180_113 and k141_180_114 and k141_180_115 and k141_180_116 and k141_180_117) or (k141_180_113 and k141_180_114 and k141_180_115 and k141_180_116 and k141_180_119)
   Rhea 29807, 29808; MetaNetX MNXR101054

377. L-leucine transport out via proton antiport (periplasm) (LEUt3pp)
   H+ [periplasm] + L-Leucine [cytosol] -> H+ [cytosol] + L-Leucine [periplasm]
   Genes: k141_102_106 or k141_46_60

378. L-leucine reversible transport via proton symport (periplasm) (LEUt2rpp)
   H+ [periplasm] + L-Leucine [periplasm] -> H+ [cytosol] + L-Leucine [cytosol]
   Genes: k141_271_15
   MetaNetX MNXR101055

379. Melibiose transport in via symport (periplasm) (MELIBt2pp)
   H+ [periplasm] + Melibiose [periplasm] -> H+ [cytosol] + Melibiose [cytosol]
   Genes: k141_138_2 or k141_204_82 or k141_266_2
   MetaNetX MNXR138587

380. Melibiose transport in via antiport (periplasm) (MELIBt3ipp)
   H+ [periplasm] + Melibiose [cytosol] -> H+ [cytosol] + Melibiose [periplasm]
   Genes: k141_98_19
   MetaNetX MNXR138588

381. L-methionine transport via ABC system (periplasm) (METabcpp)
   ATP [cytosol] + H2O [cytosol] + L-Methionine [periplasm] -> ADP [cytosol] + H+ [cytosol] + L-Methionine [cytosol] + Phosphate [cytosol]
   Genes: (k141_111_14 and k141_111_15) or (k141_111_13 and k141_111_14 and k141_111_15) or (k141_254_1 and k141_254_2 and k141_254_3 and k141_254_4)
   Rhea 29779, 29780; MetaNetX MNXR101489

382. L-methionine tranport out via proton antiport (periplasm) (METt3pp)
   H+ [periplasm] + L-Methionine [cytosol] -> H+ [cytosol] + L-Methionine [periplasm]
   Genes: k141_102_106 or k141_46_60

383. Manganese transport in via permease (no H+) (MN2tipp)
   Manganese [cytosol] -> Manganese [periplasm]
   Genes: k141_102_130

384. Manganese (Mn+2) transport in via proton symport (periplasm) (MNt2pp)
   H+ [periplasm] + Manganese [periplasm] -> H+ [cytosol] + Manganese [cytosol]
   Genes: k141_136_16 or (k141_218_3 and k141_218_4 and k141_218_5)
   Rhea 29007, 29008; MetaNetX MNXR101681

385. Protoheme transport via ABC system  periplasm to cytosol (PHEME2abcpp)
   ATP [cytosol] + H2O [cytosol] + Protoheme [periplasm] -> ADP [cytosol] + H+ [cytosol] + Protoheme [cytosol] + Phosphate [cytosol]
   Genes: k141_145_10 and k141_145_11 and k141_145_6 and k141_257_8

386. Protoheme transport via ABC system (periplasm) (PHEMEabcpp), EC 3.6.3.41
   ATP [cytosol] + H2O [cytosol] + Protoheme [cytosol] -> ADP [cytosol] + H+ [cytosol] + Protoheme [periplasm] + Phosphate [cytosol]
   Genes: (k141_117_10 and k141_117_8 and k141_117_9) or (k141_117_10 and k141_117_6 and k141_117_7 and k141_117_8 and k141_117_9)
   Rhea 19261, 19262; MetaNetX MNXR102624

387. L-phenylalanine reversible transport via proton symport (periplasm) (PHEt2rpp)
   H+ [periplasm] + L-Phenylalanine [periplasm] -> H+ [cytosol] + L-Phenylalanine [cytosol]
   Genes: k141_152_6 or k141_157_2 or k141_180_132 or k141_22_2
   Rhea 28923, 28924; MetaNetX MNXR102635

388. L-phenylalanine transport out (periplasm) (PHEtipp)
   L-Phenylalanine [cytosol] -> L-Phenylalanine [periplasm]
   Genes: k141_157_2

389. L-serine reversible transport via proton symport (periplasm) (SERt2rpp)
   H+ [periplasm] + L-Serine [periplasm] -> H+ [cytosol] + L-Serine [cytosol]
   Genes: k141_207_21 or k141_269_80
   Rhea 28887, 28888; MetaNetX MNXR104352

390. L-serine export via facilitated transport (SERtpp)
   L-Serine [cytosol] -> L-Serine [periplasm]
   Genes: k141_98_30

391. L-serine via sodium symport (periplasm) (SERt4pp)
   Sodium [periplasm] + L-Serine [periplasm] -> Sodium [cytosol] + L-Serine [cytosol]
   Genes: k141_251_9
   Rhea 29575, 29576; MetaNetX MNXR104346

392. Spermidine transport via ABC system (periplasm) (SPMDabcpp), EC 3.6.3.31
   ATP [cytosol] + H2O [cytosol] + Spermidine [periplasm] -> ADP [cytosol] + H+ [cytosol] + Phosphate [cytosol] + Spermidine [cytosol]
   Genes: (k141_202_18 and k141_203_21) or (k141_3_29 and k141_3_30) or (k141_3_29 and k141_3_30 and k141_3_32) or (k141_202_18 and k141_202_19 and k141_202_20 and k141_202_21) or (k141_3_29 and k141_3_30 and k141_3_31 and k141_3_32)
   Rhea 29999, 30000; MetaNetX MNXR104494

393. Spermidine transport out via proton antiport (periplasm) (SPMDt3pp)
   H+ [periplasm] + Spermidine [cytosol] -> H+ [cytosol] + Spermidine [periplasm]
   Genes: k141_133_12 and k141_133_13
   Rhea 28735, 28736; MetaNetX MNXR104497

394. L-threonine transport via ABC system (periplasm) (THRabcpp)
   ATP [cytosol] + H2O [cytosol] + L-Threonine [periplasm] -> ADP [cytosol] + H+ [cytosol] + Phosphate [cytosol] + L-Threonine [cytosol]
   Genes: (k141_180_113 and k141_180_114 and k141_180_115 and k141_180_116 and k141_180_117) or (k141_180_113 and k141_180_114 and k141_180_115 and k141_180_116 and k141_180_119)
   MetaNetX MNXR104849

395. L-threonine efflux transport via proton antiport (periplasm) (THRt2pp)
   H+ [periplasm] + L-Threonine [cytosol] -> H+ [cytosol] + L-Threonine [periplasm]
   Genes: k141_203_69 or k141_90_55
   Rhea 28995, 28996; MetaNetX MNXR104851

396. L-threonine reversible transport via proton symport (periplasm) (THRt2rpp)
   H+ [periplasm] + L-Threonine [periplasm] -> H+ [cytosol] + L-Threonine [cytosol]
   Genes: k141_207_21
   Rhea 28883, 28884; MetaNetX MNXR104850

397. L-threonine  via sodium symport (periplasm) (THRt4pp)
   Sodium [periplasm] + L-Threonine [periplasm] -> Sodium [cytosol] + L-Threonine [cytosol]
   Genes: k141_251_9
   MetaNetX MNXR104842

398. L-tryptophan reversible transport via proton symport (periplasm) (TRPt2rpp)
   H+ [periplasm] + L-Tryptophan [periplasm] -> H+ [cytosol] + L-Tryptophan [cytosol]
   Genes: k141_157_2 or k141_180_132 or k141_20_38 or k141_22_2 or k141_87_60
   Rhea 28879, 28880; MetaNetX MNXR104950

399. L-tryptophan transport out (periplasm) (TRPtipp)
   L-Tryptophan [cytosol] -> L-Tryptophan [periplasm]
   Genes: k141_157_2

400. L-tyrosine reversible transport via proton symport (periplasm) (TYRt2rpp)
   H+ [periplasm] + L-Tyrosine [periplasm] -> H+ [cytosol] + L-Tyrosine [cytosol]
   Genes: k141_152_6 or k141_157_2 or k141_173_86 or k141_180_132 or k141_22_2
   Rhea 28875, 28876; MetaNetX MNXR105003

401. L-tyrosine transport out (periplasm) (TYRtipp)
   L-Tyrosine [cytosol] -> L-Tyrosine [periplasm]
   Genes: k141_157_2

402. L-valine transport via ABC system (periplasm) (VALabcpp)
   ATP [cytosol] + H2O [cytosol] + L-Valine [periplasm] -> ADP [cytosol] + H+ [cytosol] + Phosphate [cytosol] + L-Valine [cytosol]
   Genes: (k141_180_113 and k141_180_114 and k141_180_115 and k141_180_119) or (k141_254_1 and k141_254_2 and k141_254_3 and k141_254_4) or (k141_180_113 and k141_180_114 and k141_180_115 and k141_180_116 and k141_180_117) or (k141_180_113 and k141_180_114 and k141_180_115 and k141_180_116 and k141_180_119)
   Rhea 29803, 29804; MetaNetX MNXR105187

403. L-valine transport out via proton antiport (periplasm) (VALt3pp)
   H+ [periplasm] + L-Valine [cytosol] -> H+ [cytosol] + L-Valine [periplasm]
   Genes: k141_46_60 or (k141_86_26 and k141_86_27)

404. L-valine reversible transport via proton symport (periplasm) (VALt2rpp)
   H+ [periplasm] + L-Valine [periplasm] -> H+ [cytosol] + L-Valine [cytosol]
   Genes: k141_271_15 or (k141_86_26 and k141_86_27)
   MetaNetX MNXR105188